Reactions with no subsystem in Escherichia coli str. K-12 substr. MG1655 (part 71 of 92)
Subsystem of iML1515_TRBA (SchubertP/DeleteriousGenes), a genome-scale metabolic model of Escherichia coli str. K-12 substr. MG1655. It holds 7191 reactions and 153 genes.

reaction | equation | compartment | EC | gene rule | PMID
production reaction for b2975 (µmol) | 0.001 N-Formylmethionyl-tRNA [cytosol] + 1.121 GTP [cytosol] + 1.683 H2O [cytosol] + 0.068 L-Alanyl-tRNA(Ala) [cytosol] + 0.002 L-Cysteinyl-tRNA(Cys) [cytosol] + 0.011 L-Aspartyl-tRNA(Asp) [cytosol] + 0.008 L-Glutamyl-tRNA(Glu) [cytosol] + 0.042 L-Phenylalanyl-tRNA(Phe) [cytosol] + 0.057 Glycyl-tRNA(Gly) [cytosol] + 0.005 L-Histidyl-tRNA(His) [cytosol] + 0.052 L-Isoleucyl-tRNA(Ile) [cytosol] + 0.018 L-Lysine-tRNA (Lys) [cytosol] + 0.065 L-Leucyl-tRNA(Leu) [cytosol] + 0.019 L-Methionyl-tRNA (Met) [cytosol] + 0.009 L-Asparaginyl-tRNA(Asn) [cytosol] + 0.03 L-Prolyl-tRNA(Pro) [cytosol] + 0.018 L-Glutaminyl-tRNA(Gln) [cytosol] + 0.008 L-Arginyl-tRNA(Arg) [cytosol] + 0.041 L-Seryl-tRNA(Ser) [cytosol] + 0.035 L-Threonyl-tRNA(Thr) [cytosol] + 0.05 L-Valyl-tRNA(Val) [cytosol] + 0.011 L-Tryptophanyl-tRNA(Trp) [cytosol] + 0.011 L-Tyrosyl-tRNA(Tyr) [cytosol] + 0.56 ATP [cytosol] → 0.02 TRNA(Met) [cytosol] + 0.001 L-Methionine [cytosol] + 0.001 Formate [cytosol] + 1.121 GDP [cytosol] + 1.681 Phosphate [cytosol] + 2.242 H+ [cytosol] + 0.068 TRNA(Ala) [cytosol] + 0.002 TRNA(Cys) [cytosol] + 0.011 TRNA(Asp) [cytosol] + 0.008 TRNA (Glu) [cytosol] + 0.042 TRNA(Phe) [cytosol] + 0.057 TRNA(Gly) [cytosol] + 0.005 TRNA(His) [cytosol] + 0.052 TRNA(Ile) [cytosol] + 0.018 TRNA(Lys) [cytosol] + 0.065 TRNA(Leu) [cytosol] + 0.009 TRNA Asn C10H17O10PR2 [cytosol] + 0.03 TRNA(Pro) [cytosol] + 0.018 TRNA(Gln) [cytosol] + 0.008 TRNA(Arg) [cytosol] + 0.041 TRNA(Ser) [cytosol] + 0.035 TRNA(Thr) [cytosol] + 0.05 TRNA(Val) [cytosol] + 0.011 TRNA(Trp) [cytosol] + 0.011 TRNA(Tyr) [cytosol] + 0.56 capacity pm_translation [cytosol] + 0.56 ADP [cytosol] + 0.056 capacity pm_folding [cytosol] + macromolecule b2975 (Q46839) [inner membrane] | several | - | - | -
production reaction for b2976 (µmol) | 0.001 N-Formylmethionyl-tRNA + 1.447 GTP + 2.172 H2O + 0.072 L-Alanyl-tRNA(Ala) + 0.006 L-Cysteinyl-tRNA(Cys) + 0.044 L-Aspartyl-tRNA(Asp) + 0.045 L-Glutamyl-tRNA(Glu) + 0.019 L-Phenylalanyl-tRNA(Phe) + 0.051 Glycyl-tRNA(Gly) + 0.017 L-Histidyl-tRNA(His) + 0.044 L-Isoleucyl-tRNA(Ile) + 0.032 L-Lysine-tRNA (Lys) + 0.069 L-Leucyl-tRNA(Leu) + 0.023 L-Methionyl-tRNA (Met) + 0.042 L-Asparaginyl-tRNA(Asn) + 0.031 L-Prolyl-tRNA(Pro) + 0.04 L-Glutaminyl-tRNA(Gln) + 0.044 L-Arginyl-tRNA(Arg) + 0.035 L-Seryl-tRNA(Ser) + 0.033 L-Threonyl-tRNA(Thr) + 0.046 L-Valyl-tRNA(Val) + 0.012 L-Tryptophanyl-tRNA(Trp) + 0.018 L-Tyrosyl-tRNA(Tyr) + 0.001 Magnesium + 0.723 ATP → 0.024 TRNA(Met) + 0.001 L-Methionine + 0.001 Formate + 1.447 GDP + 2.17 Phosphate + 2.894 H+ + 0.072 TRNA(Ala) + 0.006 TRNA(Cys) + 0.044 TRNA(Asp) + 0.045 TRNA (Glu) + 0.019 TRNA(Phe) + 0.051 TRNA(Gly) + 0.017 TRNA(His) + 0.044 TRNA(Ile) + 0.032 TRNA(Lys) + 0.069 TRNA(Leu) + 0.042 TRNA Asn C10H17O10PR2 + 0.031 TRNA(Pro) + 0.04 TRNA(Gln) + 0.044 TRNA(Arg) + 0.035 TRNA(Ser) + 0.033 TRNA(Thr) + 0.046 TRNA(Val) + 0.012 TRNA(Trp) + 0.018 TRNA(Tyr) + 0.723 capacity pm_translation + 0.723 ADP + 0.0723 capacity pm_folding + macromolecule b2976 (P37330) | cytosol | - | - | -
production reaction for b2979 (µmol) | 0.001 N-Formylmethionyl-tRNA + 0.999 GTP + 1.5 H2O + 0.049 L-Alanyl-tRNA(Ala) + 0.01 L-Cysteinyl-tRNA(Cys) + 0.03 L-Aspartyl-tRNA(Asp) + 0.038 L-Glutamyl-tRNA(Glu) + 0.016 L-Phenylalanyl-tRNA(Phe) + 0.049 Glycyl-tRNA(Gly) + 0.016 L-Histidyl-tRNA(His) + 0.029 L-Isoleucyl-tRNA(Ile) + 0.014 L-Lysine-tRNA (Lys) + 0.06 L-Leucyl-tRNA(Leu) + 0.011 L-Methionyl-tRNA (Met) + 0.017 L-Asparaginyl-tRNA(Asn) + 0.029 L-Prolyl-tRNA(Pro) + 0.012 L-Glutaminyl-tRNA(Gln) + 0.029 L-Arginyl-tRNA(Arg) + 0.02 L-Seryl-tRNA(Ser) + 0.018 L-Threonyl-tRNA(Thr) + 0.041 L-Valyl-tRNA(Val) + 0.001 L-Tryptophanyl-tRNA(Trp) + 0.01 L-Tyrosyl-tRNA(Tyr) + 0.001 FAD + 0.499 ATP → 0.012 TRNA(Met) + 0.001 L-Methionine + 0.001 Formate + 0.999 GDP + 1.498 Phosphate + 1.998 H+ + 0.049 TRNA(Ala) + 0.01 TRNA(Cys) + 0.03 TRNA(Asp) + 0.038 TRNA (Glu) + 0.016 TRNA(Phe) + 0.049 TRNA(Gly) + 0.016 TRNA(His) + 0.029 TRNA(Ile) + 0.014 TRNA(Lys) + 0.06 TRNA(Leu) + 0.017 TRNA Asn C10H17O10PR2 + 0.029 TRNA(Pro) + 0.012 TRNA(Gln) + 0.029 TRNA(Arg) + 0.02 TRNA(Ser) + 0.018 TRNA(Thr) + 0.041 TRNA(Val) + 0.001 TRNA(Trp) + 0.01 TRNA(Tyr) + 0.499 capacity pm_translation + 0.499 ADP + 0.0499 capacity pm_folding + macromolecule b2979 (P0AEP9) | cytosol | - | - | -
production reaction for b2987 (µmol) | 0.001 N-Formylmethionyl-tRNA [cytosol] + 0.999 GTP [cytosol] + 1.5 H2O [cytosol] + 0.055 L-Alanyl-tRNA(Ala) [cytosol] + 0.002 L-Cysteinyl-tRNA(Cys) [cytosol] + 0.014 L-Aspartyl-tRNA(Asp) [cytosol] + 0.013 L-Glutamyl-tRNA(Glu) [cytosol] + 0.021 L-Phenylalanyl-tRNA(Phe) [cytosol] + 0.045 Glycyl-tRNA(Gly) [cytosol] + 0.011 L-Histidyl-tRNA(His) [cytosol] + 0.039 L-Isoleucyl-tRNA(Ile) [cytosol] + 0.02 L-Lysine-tRNA (Lys) [cytosol] + 0.063 L-Leucyl-tRNA(Leu) [cytosol] + 0.024 L-Methionyl-tRNA (Met) [cytosol] + 0.015 L-Asparaginyl-tRNA(Asn) [cytosol] + 0.02 L-Prolyl-tRNA(Pro) [cytosol] + 0.014 L-Glutaminyl-tRNA(Gln) [cytosol] + 0.021 L-Arginyl-tRNA(Arg) [cytosol] + 0.032 L-Seryl-tRNA(Ser) [cytosol] + 0.032 L-Threonyl-tRNA(Thr) [cytosol] + 0.038 L-Valyl-tRNA(Val) [cytosol] + 0.008 L-Tryptophanyl-tRNA(Trp) [cytosol] + 0.012 L-Tyrosyl-tRNA(Tyr) [cytosol] + 0.499 ATP [cytosol] → 0.025 TRNA(Met) [cytosol] + 0.001 L-Methionine [cytosol] + 0.001 Formate [cytosol] + 0.999 GDP [cytosol] + 1.498 Phosphate [cytosol] + 1.998 H+ [cytosol] + 0.055 TRNA(Ala) [cytosol] + 0.002 TRNA(Cys) [cytosol] + 0.014 TRNA(Asp) [cytosol] + 0.013 TRNA (Glu) [cytosol] + 0.021 TRNA(Phe) [cytosol] + 0.045 TRNA(Gly) [cytosol] + 0.011 TRNA(His) [cytosol] + 0.039 TRNA(Ile) [cytosol] + 0.02 TRNA(Lys) [cytosol] + 0.063 TRNA(Leu) [cytosol] + 0.015 TRNA Asn C10H17O10PR2 [cytosol] + 0.02 TRNA(Pro) [cytosol] + 0.014 TRNA(Gln) [cytosol] + 0.021 TRNA(Arg) [cytosol] + 0.032 TRNA(Ser) [cytosol] + 0.032 TRNA(Thr) [cytosol] + 0.038 TRNA(Val) [cytosol] + 0.008 TRNA(Trp) [cytosol] + 0.012 TRNA(Tyr) [cytosol] + 0.499 capacity pm_translation [cytosol] + 0.499 ADP [cytosol] + 0.0499 capacity pm_folding [cytosol] + macromolecule b2987 (P43676) [inner membrane] | several | - | - | -
production reaction for b2988 (µmol) | 0.001 N-Formylmethionyl-tRNA + 1.239 GTP + 1.86 H2O + 0.041 L-Alanyl-tRNA(Ala) + 0.009 L-Cysteinyl-tRNA(Cys) + 0.042 L-Aspartyl-tRNA(Asp) + 0.047 L-Glutamyl-tRNA(Glu) + 0.025 L-Phenylalanyl-tRNA(Phe) + 0.048 Glycyl-tRNA(Gly) + 0.019 L-Histidyl-tRNA(His) + 0.038 L-Isoleucyl-tRNA(Ile) + 0.031 L-Lysine-tRNA (Lys) + 0.062 L-Leucyl-tRNA(Leu) + 0.011 L-Methionyl-tRNA (Met) + 0.025 L-Asparaginyl-tRNA(Asn) + 0.027 L-Prolyl-tRNA(Pro) + 0.03 L-Glutaminyl-tRNA(Gln) + 0.03 L-Arginyl-tRNA(Arg) + 0.024 L-Seryl-tRNA(Ser) + 0.031 L-Threonyl-tRNA(Thr) + 0.039 L-Valyl-tRNA(Val) + 0.017 L-Tryptophanyl-tRNA(Trp) + 0.023 L-Tyrosyl-tRNA(Tyr) + 0.619 ATP → 0.012 TRNA(Met) + 0.001 L-Methionine + 0.001 Formate + 1.239 GDP + 1.858 Phosphate + 2.478 H+ + 0.041 TRNA(Ala) + 0.009 TRNA(Cys) + 0.042 TRNA(Asp) + 0.047 TRNA (Glu) + 0.025 TRNA(Phe) + 0.048 TRNA(Gly) + 0.019 TRNA(His) + 0.038 TRNA(Ile) + 0.031 TRNA(Lys) + 0.062 TRNA(Leu) + 0.025 TRNA Asn C10H17O10PR2 + 0.027 TRNA(Pro) + 0.03 TRNA(Gln) + 0.03 TRNA(Arg) + 0.024 TRNA(Ser) + 0.031 TRNA(Thr) + 0.039 TRNA(Val) + 0.017 TRNA(Trp) + 0.023 TRNA(Tyr) + 0.619 capacity pm_translation + 0.619 ADP + 0.0619 capacity pm_folding + macromolecule b2988 (P0AES0) | cytosol | - | - | -
production reaction for b2989 (µmol) | 0.001 N-Formylmethionyl-tRNA + 0.577 GTP + 0.867 H2O + 0.025 L-Alanyl-tRNA(Ala) + 0.016 L-Aspartyl-tRNA(Asp) + 0.018 L-Glutamyl-tRNA(Glu) + 0.015 L-Phenylalanyl-tRNA(Phe) + 0.027 Glycyl-tRNA(Gly) + 0.01 L-Histidyl-tRNA(His) + 0.012 L-Isoleucyl-tRNA(Ile) + 0.016 L-Lysine-tRNA (Lys) + 0.026 L-Leucyl-tRNA(Leu) + 0.005 L-Methionyl-tRNA (Met) + 0.014 L-Asparaginyl-tRNA(Asn) + 0.016 L-Prolyl-tRNA(Pro) + 0.011 L-Glutaminyl-tRNA(Gln) + 0.014 L-Arginyl-tRNA(Arg) + 0.01 L-Seryl-tRNA(Ser) + 0.016 L-Threonyl-tRNA(Thr) + 0.018 L-Valyl-tRNA(Val) + 0.008 L-Tryptophanyl-tRNA(Trp) + 0.011 L-Tyrosyl-tRNA(Tyr) + 0.288 ATP → 0.006 TRNA(Met) + 0.001 L-Methionine + 0.001 Formate + 0.577 GDP + 0.865 Phosphate + 1.154 H+ + 0.025 TRNA(Ala) + 0.016 TRNA(Asp) + 0.018 TRNA (Glu) + 0.015 TRNA(Phe) + 0.027 TRNA(Gly) + 0.01 TRNA(His) + 0.012 TRNA(Ile) + 0.016 TRNA(Lys) + 0.026 TRNA(Leu) + 0.014 TRNA Asn C10H17O10PR2 + 0.016 TRNA(Pro) + 0.011 TRNA(Gln) + 0.014 TRNA(Arg) + 0.01 TRNA(Ser) + 0.016 TRNA(Thr) + 0.018 TRNA(Val) + 0.008 TRNA(Trp) + 0.011 TRNA(Tyr) + 0.288 capacity pm_translation + 0.288 ADP + 0.0288 capacity pm_folding + macromolecule b2989 (Q46845) | cytosol | - | - | -
production reaction for b2994 (µmol) | 0.001 N-Formylmethionyl-tRNA [cytosol] + 1.135 GTP [cytosol] + 1.704 H2O [cytosol] + 0.046 L-Alanyl-tRNA(Ala) [cytosol] + 0.008 L-Cysteinyl-tRNA(Cys) [cytosol] + 0.031 L-Aspartyl-tRNA(Asp) [cytosol] + 0.03 L-Glutamyl-tRNA(Glu) [cytosol] + 0.015 L-Phenylalanyl-tRNA(Phe) [cytosol] + 0.042 Glycyl-tRNA(Gly) [cytosol] + 0.018 L-Histidyl-tRNA(His) [cytosol] + 0.039 L-Isoleucyl-tRNA(Ile) [cytosol] + 0.029 L-Lysine-tRNA (Lys) [cytosol] + 0.045 L-Leucyl-tRNA(Leu) [cytosol] + 0.011 L-Methionyl-tRNA (Met) [cytosol] + 0.03 L-Asparaginyl-tRNA(Asn) [cytosol] + 0.03 L-Prolyl-tRNA(Pro) [cytosol] + 0.021 L-Glutaminyl-tRNA(Gln) [cytosol] + 0.02 L-Arginyl-tRNA(Arg) [cytosol] + 0.036 L-Seryl-tRNA(Ser) [cytosol] + 0.033 L-Threonyl-tRNA(Thr) [cytosol] + 0.051 L-Valyl-tRNA(Val) [cytosol] + 0.013 L-Tryptophanyl-tRNA(Trp) [cytosol] + 0.019 L-Tyrosyl-tRNA(Tyr) [cytosol] + 0.001 Nickel [cytosol] + 0.567 ATP [cytosol] → 0.012 TRNA(Met) [cytosol] + 0.001 L-Methionine [cytosol] + 0.001 Formate [cytosol] + 1.135 GDP [cytosol] + 1.702 Phosphate [cytosol] + 2.27 H+ [cytosol] + 0.046 TRNA(Ala) [cytosol] + 0.008 TRNA(Cys) [cytosol] + 0.031 TRNA(Asp) [cytosol] + 0.03 TRNA (Glu) [cytosol] + 0.015 TRNA(Phe) [cytosol] + 0.042 TRNA(Gly) [cytosol] + 0.018 TRNA(His) [cytosol] + 0.039 TRNA(Ile) [cytosol] + 0.029 TRNA(Lys) [cytosol] + 0.045 TRNA(Leu) [cytosol] + 0.03 TRNA Asn C10H17O10PR2 [cytosol] + 0.03 TRNA(Pro) [cytosol] + 0.021 TRNA(Gln) [cytosol] + 0.02 TRNA(Arg) [cytosol] + 0.036 TRNA(Ser) [cytosol] + 0.033 TRNA(Thr) [cytosol] + 0.051 TRNA(Val) [cytosol] + 0.013 TRNA(Trp) [cytosol] + 0.019 TRNA(Tyr) [cytosol] + 0.567 capacity pm_translation [cytosol] + 0.567 ADP [cytosol] + 0.0567 capacity pm_folding [cytosol] + macromolecule b2994 (P0ACE0) [inner membrane] | several | - | - | -
production reaction for b2995 (µmol) | 0.001 N-Formylmethionyl-tRNA [cytosol] + 0.785 GTP [cytosol] + 1.179 H2O [cytosol] + 0.029 L-Alanyl-tRNA(Ala) [cytosol] + 0.005 L-Cysteinyl-tRNA(Cys) [cytosol] + 0.009 L-Aspartyl-tRNA(Asp) [cytosol] + 0.012 L-Glutamyl-tRNA(Glu) [cytosol] + 0.029 L-Phenylalanyl-tRNA(Phe) [cytosol] + 0.035 Glycyl-tRNA(Gly) [cytosol] + 0.007 L-Histidyl-tRNA(His) [cytosol] + 0.031 L-Isoleucyl-tRNA(Ile) [cytosol] + 0.012 L-Lysine-tRNA (Lys) [cytosol] + 0.062 L-Leucyl-tRNA(Leu) [cytosol] + 0.014 L-Methionyl-tRNA (Met) [cytosol] + 0.012 L-Asparaginyl-tRNA(Asn) [cytosol] + 0.02 L-Prolyl-tRNA(Pro) [cytosol] + 0.007 L-Glutaminyl-tRNA(Gln) [cytosol] + 0.015 L-Arginyl-tRNA(Arg) [cytosol] + 0.027 L-Seryl-tRNA(Ser) [cytosol] + 0.011 L-Threonyl-tRNA(Thr) [cytosol] + 0.03 L-Valyl-tRNA(Val) [cytosol] + 0.01 L-Tryptophanyl-tRNA(Trp) [cytosol] + 0.015 L-Tyrosyl-tRNA(Tyr) [cytosol] + 0.392 ATP [cytosol] → 0.015 TRNA(Met) [cytosol] + 0.001 L-Methionine [cytosol] + 0.001 Formate [cytosol] + 0.785 GDP [cytosol] + 1.177 Phosphate [cytosol] + 1.57 H+ [cytosol] + 0.029 TRNA(Ala) [cytosol] + 0.005 TRNA(Cys) [cytosol] + 0.009 TRNA(Asp) [cytosol] + 0.012 TRNA (Glu) [cytosol] + 0.029 TRNA(Phe) [cytosol] + 0.035 TRNA(Gly) [cytosol] + 0.007 TRNA(His) [cytosol] + 0.031 TRNA(Ile) [cytosol] + 0.012 TRNA(Lys) [cytosol] + 0.062 TRNA(Leu) [cytosol] + 0.012 TRNA Asn C10H17O10PR2 [cytosol] + 0.02 TRNA(Pro) [cytosol] + 0.007 TRNA(Gln) [cytosol] + 0.015 TRNA(Arg) [cytosol] + 0.027 TRNA(Ser) [cytosol] + 0.011 TRNA(Thr) [cytosol] + 0.03 TRNA(Val) [cytosol] + 0.01 TRNA(Trp) [cytosol] + 0.015 TRNA(Tyr) [cytosol] + 0.392 capacity pm_translation [cytosol] + 0.392 ADP [cytosol] + 0.0392 capacity pm_folding [cytosol] + macromolecule b2995 (P37180) [inner membrane] | several | - | - | -
production reaction for b2996 (µmol) | 0.001 N-Formylmethionyl-tRNA [cytosol] + 0.657 GTP [cytosol] + 2.299 H2O [cytosol] + 0.02 L-Alanyl-tRNA(Ala) [cytosol] + 0.017 L-Cysteinyl-tRNA(Cys) [cytosol] + 0.018 L-Aspartyl-tRNA(Asp) [cytosol] + 0.017 L-Glutamyl-tRNA(Glu) [cytosol] + 0.004 L-Phenylalanyl-tRNA(Phe) [cytosol] + 0.03 Glycyl-tRNA(Gly) [cytosol] + 0.011 L-Histidyl-tRNA(His) [cytosol] + 0.009 L-Isoleucyl-tRNA(Ile) [cytosol] + 0.023 L-Lysine-tRNA (Lys) [cytosol] + 0.03 L-Leucyl-tRNA(Leu) [cytosol] + 0.007 L-Methionyl-tRNA (Met) [cytosol] + 0.02 L-Asparaginyl-tRNA(Asn) [cytosol] + 0.022 L-Prolyl-tRNA(Pro) [cytosol] + 0.011 L-Glutaminyl-tRNA(Gln) [cytosol] + 0.012 L-Arginyl-tRNA(Arg) [cytosol] + 0.015 L-Seryl-tRNA(Ser) [cytosol] + 0.019 L-Threonyl-tRNA(Thr) [cytosol] + 0.024 L-Valyl-tRNA(Val) [cytosol] + 0.002 L-Tryptophanyl-tRNA(Trp) [cytosol] + 0.017 L-Tyrosyl-tRNA(Tyr) [cytosol] + 0.004 [4Fe-4S] iron-sulfur cluster [cytosol] + 1.64 ATP [cytosol] → 0.008 TRNA(Met) [cytosol] + 0.001 L-Methionine [cytosol] + 0.001 Formate [cytosol] + 0.657 GDP [cytosol] + 2.297 Phosphate [cytosol] + 2.626 H+ [cytosol] + 0.02 TRNA(Ala) [cytosol] + 0.017 TRNA(Cys) [cytosol] + 0.018 TRNA(Asp) [cytosol] + 0.017 TRNA (Glu) [cytosol] + 0.004 TRNA(Phe) [cytosol] + 0.03 TRNA(Gly) [cytosol] + 0.011 TRNA(His) [cytosol] + 0.009 TRNA(Ile) [cytosol] + 0.023 TRNA(Lys) [cytosol] + 0.03 TRNA(Leu) [cytosol] + 0.02 TRNA Asn C10H17O10PR2 [cytosol] + 0.022 TRNA(Pro) [cytosol] + 0.011 TRNA(Gln) [cytosol] + 0.012 TRNA(Arg) [cytosol] + 0.015 TRNA(Ser) [cytosol] + 0.019 TRNA(Thr) [cytosol] + 0.024 TRNA(Val) [cytosol] + 0.002 TRNA(Trp) [cytosol] + 0.017 TRNA(Tyr) [cytosol] + 0.328 capacity pm_translation [cytosol] + 1.64 ADP [cytosol] + 0.0328 capacity pm_folding [cytosol] + 0.328 capacity pm_secretion [cytosol] + macromolecule b2996 (P0AAJ8) [inner membrane] | several | - | - | -
production reaction for b2997 (µmol) | 0.001 N-Formylmethionyl-tRNA [cytosol] + 0.745 GTP [cytosol] + 2.607 H2O [cytosol] + 0.038 L-Alanyl-tRNA(Ala) [cytosol] + 0.013 L-Cysteinyl-tRNA(Cys) [cytosol] + 0.013 L-Aspartyl-tRNA(Asp) [cytosol] + 0.026 L-Glutamyl-tRNA(Glu) [cytosol] + 0.009 L-Phenylalanyl-tRNA(Phe) [cytosol] + 0.044 Glycyl-tRNA(Gly) [cytosol] + 0.017 L-Histidyl-tRNA(His) [cytosol] + 0.021 L-Isoleucyl-tRNA(Ile) [cytosol] + 0.018 L-Lysine-tRNA (Lys) [cytosol] + 0.026 L-Leucyl-tRNA(Leu) [cytosol] + 0.006 L-Methionyl-tRNA (Met) [cytosol] + 0.019 L-Asparaginyl-tRNA(Asn) [cytosol] + 0.021 L-Prolyl-tRNA(Pro) [cytosol] + 0.011 L-Glutaminyl-tRNA(Gln) [cytosol] + 0.015 L-Arginyl-tRNA(Arg) [cytosol] + 0.016 L-Seryl-tRNA(Ser) [cytosol] + 0.017 L-Threonyl-tRNA(Thr) [cytosol] + 0.029 L-Valyl-tRNA(Val) [cytosol] + 0.004 L-Tryptophanyl-tRNA(Trp) [cytosol] + 0.009 L-Tyrosyl-tRNA(Tyr) [cytosol] + 0.001 [4Fe-4S] iron-sulfur cluster [cytosol] + 1.86 ATP [cytosol] → 0.007 TRNA(Met) [cytosol] + 0.001 L-Methionine [cytosol] + 0.001 Formate [cytosol] + 0.745 GDP [cytosol] + 2.605 Phosphate [cytosol] + 2.978 H+ [cytosol] + 0.038 TRNA(Ala) [cytosol] + 0.013 TRNA(Cys) [cytosol] + 0.013 TRNA(Asp) [cytosol] + 0.026 TRNA (Glu) [cytosol] + 0.009 TRNA(Phe) [cytosol] + 0.044 TRNA(Gly) [cytosol] + 0.017 TRNA(His) [cytosol] + 0.021 TRNA(Ile) [cytosol] + 0.018 TRNA(Lys) [cytosol] + 0.026 TRNA(Leu) [cytosol] + 0.019 TRNA Asn C10H17O10PR2 [cytosol] + 0.021 TRNA(Pro) [cytosol] + 0.011 TRNA(Gln) [cytosol] + 0.015 TRNA(Arg) [cytosol] + 0.016 TRNA(Ser) [cytosol] + 0.017 TRNA(Thr) [cytosol] + 0.029 TRNA(Val) [cytosol] + 0.004 TRNA(Trp) [cytosol] + 0.009 TRNA(Tyr) [cytosol] + 0.372 capacity pm_translation [cytosol] + 1.86 ADP [cytosol] + 0.0372 capacity pm_folding [cytosol] + 0.372 capacity pm_secretion [cytosol] + macromolecule b2997 (P69741) [inner membrane] | several | - | - | -
production reaction for b3001 (µmol) | 0.001 N-Formylmethionyl-tRNA + 0.693 GTP + 1.041 H2O + 0.028 L-Alanyl-tRNA(Ala) + 0.002 L-Cysteinyl-tRNA(Cys) + 0.016 L-Aspartyl-tRNA(Asp) + 0.021 L-Glutamyl-tRNA(Glu) + 0.008 L-Phenylalanyl-tRNA(Phe) + 0.028 Glycyl-tRNA(Gly) + 0.008 L-Histidyl-tRNA(His) + 0.013 L-Isoleucyl-tRNA(Ile) + 0.015 L-Lysine-tRNA (Lys) + 0.049 L-Leucyl-tRNA(Leu) + 0.011 L-Methionyl-tRNA (Met) + 0.02 L-Asparaginyl-tRNA(Asn) + 0.014 L-Prolyl-tRNA(Pro) + 0.019 L-Glutaminyl-tRNA(Gln) + 0.021 L-Arginyl-tRNA(Arg) + 0.026 L-Seryl-tRNA(Ser) + 0.013 L-Threonyl-tRNA(Thr) + 0.013 L-Valyl-tRNA(Val) + 0.007 L-Tryptophanyl-tRNA(Trp) + 0.014 L-Tyrosyl-tRNA(Tyr) + 0.346 ATP → 0.012 TRNA(Met) + 0.001 L-Methionine + 0.001 Formate + 0.693 GDP + 1.039 Phosphate + 1.386 H+ + 0.028 TRNA(Ala) + 0.002 TRNA(Cys) + 0.016 TRNA(Asp) + 0.021 TRNA (Glu) + 0.008 TRNA(Phe) + 0.028 TRNA(Gly) + 0.008 TRNA(His) + 0.013 TRNA(Ile) + 0.015 TRNA(Lys) + 0.049 TRNA(Leu) + 0.02 TRNA Asn C10H17O10PR2 + 0.014 TRNA(Pro) + 0.019 TRNA(Gln) + 0.021 TRNA(Arg) + 0.026 TRNA(Ser) + 0.013 TRNA(Thr) + 0.013 TRNA(Val) + 0.007 TRNA(Trp) + 0.014 TRNA(Tyr) + 0.346 capacity pm_translation + 0.346 ADP + 0.0346 capacity pm_folding + macromolecule b3001 (Q46851) | cytosol | - | - | -
production reaction for b3003 (µmol) | 0.001 N-Formylmethionyl-tRNA + 0.589 GTP + 0.885 H2O + 0.036 L-Alanyl-tRNA(Ala) + 0.003 L-Cysteinyl-tRNA(Cys) + 0.014 L-Aspartyl-tRNA(Asp) + 0.017 L-Glutamyl-tRNA(Glu) + 0.006 L-Phenylalanyl-tRNA(Phe) + 0.027 Glycyl-tRNA(Gly) + 0.006 L-Histidyl-tRNA(His) + 0.02 L-Isoleucyl-tRNA(Ile) + 0.02 L-Lysine-tRNA (Lys) + 0.024 L-Leucyl-tRNA(Leu) + 0.004 L-Methionyl-tRNA (Met) + 0.003 L-Asparaginyl-tRNA(Asn) + 0.019 L-Prolyl-tRNA(Pro) + 0.02 L-Glutaminyl-tRNA(Gln) + 0.009 L-Arginyl-tRNA(Arg) + 0.016 L-Seryl-tRNA(Ser) + 0.017 L-Threonyl-tRNA(Thr) + 0.019 L-Valyl-tRNA(Val) + 0.002 L-Tryptophanyl-tRNA(Trp) + 0.012 L-Tyrosyl-tRNA(Tyr) + 0.294 ATP → 0.005 TRNA(Met) + 0.001 L-Methionine + 0.001 Formate + 0.589 GDP + 0.883 Phosphate + 1.178 H+ + 0.036 TRNA(Ala) + 0.003 TRNA(Cys) + 0.014 TRNA(Asp) + 0.017 TRNA (Glu) + 0.006 TRNA(Phe) + 0.027 TRNA(Gly) + 0.006 TRNA(His) + 0.02 TRNA(Ile) + 0.02 TRNA(Lys) + 0.024 TRNA(Leu) + 0.003 TRNA Asn C10H17O10PR2 + 0.019 TRNA(Pro) + 0.02 TRNA(Gln) + 0.009 TRNA(Arg) + 0.016 TRNA(Ser) + 0.017 TRNA(Thr) + 0.019 TRNA(Val) + 0.002 TRNA(Trp) + 0.012 TRNA(Tyr) + 0.294 capacity pm_translation + 0.294 ADP + 0.0294 capacity pm_folding + macromolecule b3003 (P0AG84) | cytosol | - | - | -
production reaction for b3005 (µmol) | 0.001 N-Formylmethionyl-tRNA [cytosol] + 0.283 GTP [cytosol] + 0.426 H2O [cytosol] + 0.012 L-Alanyl-tRNA(Ala) [cytosol] + 0.012 L-Aspartyl-tRNA(Asp) [cytosol] + 0.008 L-Glutamyl-tRNA(Glu) [cytosol] + 0.005 L-Phenylalanyl-tRNA(Phe) [cytosol] + 0.006 Glycyl-tRNA(Gly) [cytosol] + 0.003 L-Histidyl-tRNA(His) [cytosol] + 0.008 L-Isoleucyl-tRNA(Ile) [cytosol] + 0.01 L-Lysine-tRNA (Lys) [cytosol] + 0.014 L-Leucyl-tRNA(Leu) [cytosol] + 0.009 L-Methionyl-tRNA (Met) [cytosol] + 0.008 L-Asparaginyl-tRNA(Asn) [cytosol] + 0.008 L-Prolyl-tRNA(Pro) [cytosol] + 0.002 L-Glutaminyl-tRNA(Gln) [cytosol] + 0.002 L-Arginyl-tRNA(Arg) [cytosol] + 0.004 L-Seryl-tRNA(Ser) [cytosol] + 0.014 L-Threonyl-tRNA(Thr) [cytosol] + 0.013 L-Valyl-tRNA(Val) [cytosol] + 0.003 L-Tyrosyl-tRNA(Tyr) [cytosol] + 0.141 ATP [cytosol] → 0.01 TRNA(Met) [cytosol] + 0.001 L-Methionine [cytosol] + 0.001 Formate [cytosol] + 0.283 GDP [cytosol] + 0.424 Phosphate [cytosol] + 0.566 H+ [cytosol] + 0.012 TRNA(Ala) [cytosol] + 0.012 TRNA(Asp) [cytosol] + 0.008 TRNA (Glu) [cytosol] + 0.005 TRNA(Phe) [cytosol] + 0.006 TRNA(Gly) [cytosol] + 0.003 TRNA(His) [cytosol] + 0.008 TRNA(Ile) [cytosol] + 0.01 TRNA(Lys) [cytosol] + 0.014 TRNA(Leu) [cytosol] + 0.008 TRNA Asn C10H17O10PR2 [cytosol] + 0.008 TRNA(Pro) [cytosol] + 0.002 TRNA(Gln) [cytosol] + 0.002 TRNA(Arg) [cytosol] + 0.004 TRNA(Ser) [cytosol] + 0.014 TRNA(Thr) [cytosol] + 0.013 TRNA(Val) [cytosol] + 0.003 TRNA(Tyr) [cytosol] + 0.141 capacity pm_translation [cytosol] + 0.141 ADP [cytosol] + 0.0141 capacity pm_folding [cytosol] + macromolecule b3005 (P0ABV2) [inner membrane] | several | - | - | -
production reaction for b3006 (µmol) | 0.001 N-Formylmethionyl-tRNA [cytosol] + 0.489 GTP [cytosol] + 0.735 H2O [cytosol] + 0.033 L-Alanyl-tRNA(Ala) [cytosol] + 0.001 L-Cysteinyl-tRNA(Cys) [cytosol] + 0.009 L-Aspartyl-tRNA(Asp) [cytosol] + 0.012 L-Glutamyl-tRNA(Glu) [cytosol] + 0.011 L-Phenylalanyl-tRNA(Phe) [cytosol] + 0.021 Glycyl-tRNA(Gly) [cytosol] + 0.003 L-Histidyl-tRNA(His) [cytosol] + 0.016 L-Isoleucyl-tRNA(Ile) [cytosol] + 0.008 L-Lysine-tRNA (Lys) [cytosol] + 0.028 L-Leucyl-tRNA(Leu) [cytosol] + 0.007 L-Methionyl-tRNA (Met) [cytosol] + 0.012 L-Asparaginyl-tRNA(Asn) [cytosol] + 0.004 L-Prolyl-tRNA(Pro) [cytosol] + 0.014 L-Glutaminyl-tRNA(Gln) [cytosol] + 0.014 L-Arginyl-tRNA(Arg) [cytosol] + 0.015 L-Seryl-tRNA(Ser) [cytosol] + 0.009 L-Threonyl-tRNA(Thr) [cytosol] + 0.021 L-Valyl-tRNA(Val) [cytosol] + 0.003 L-Tryptophanyl-tRNA(Trp) [cytosol] + 0.003 L-Tyrosyl-tRNA(Tyr) [cytosol] + 0.244 ATP [cytosol] → 0.008 TRNA(Met) [cytosol] + 0.001 L-Methionine [cytosol] + 0.001 Formate [cytosol] + 0.489 GDP [cytosol] + 0.733 Phosphate [cytosol] + 0.978 H+ [cytosol] + 0.033 TRNA(Ala) [cytosol] + 0.001 TRNA(Cys) [cytosol] + 0.009 TRNA(Asp) [cytosol] + 0.012 TRNA (Glu) [cytosol] + 0.011 TRNA(Phe) [cytosol] + 0.021 TRNA(Gly) [cytosol] + 0.003 TRNA(His) [cytosol] + 0.016 TRNA(Ile) [cytosol] + 0.008 TRNA(Lys) [cytosol] + 0.028 TRNA(Leu) [cytosol] + 0.012 TRNA Asn C10H17O10PR2 [cytosol] + 0.004 TRNA(Pro) [cytosol] + 0.014 TRNA(Gln) [cytosol] + 0.014 TRNA(Arg) [cytosol] + 0.015 TRNA(Ser) [cytosol] + 0.009 TRNA(Thr) [cytosol] + 0.021 TRNA(Val) [cytosol] + 0.003 TRNA(Trp) [cytosol] + 0.003 TRNA(Tyr) [cytosol] + 0.244 capacity pm_translation [cytosol] + 0.244 ADP [cytosol] + 0.0244 capacity pm_folding [cytosol] + macromolecule b3006 (P0ABU7) [inner membrane] | several | - | - | -
production reaction for b3008 (µmol) | 0.001 N-Formylmethionyl-tRNA + 0.791 GTP + 1.188 H2O + 0.043 L-Alanyl-tRNA(Ala) + 0.006 L-Cysteinyl-tRNA(Cys) + 0.023 L-Aspartyl-tRNA(Asp) + 0.02 L-Glutamyl-tRNA(Glu) + 0.018 L-Phenylalanyl-tRNA(Phe) + 0.03 Glycyl-tRNA(Gly) + 0.013 L-Histidyl-tRNA(His) + 0.024 L-Isoleucyl-tRNA(Ile) + 0.018 L-Lysine-tRNA (Lys) + 0.04 L-Leucyl-tRNA(Leu) + 0.009 L-Methionyl-tRNA (Met) + 0.016 L-Asparaginyl-tRNA(Asn) + 0.012 L-Prolyl-tRNA(Pro) + 0.014 L-Glutaminyl-tRNA(Gln) + 0.018 L-Arginyl-tRNA(Arg) + 0.028 L-Seryl-tRNA(Ser) + 0.019 L-Threonyl-tRNA(Thr) + 0.029 L-Valyl-tRNA(Val) + 0.006 L-Tryptophanyl-tRNA(Trp) + 0.009 L-Tyrosyl-tRNA(Tyr) + 0.001 Pyridoxal 5'-phosphate + 0.395 ATP → 0.01 TRNA(Met) + 0.001 L-Methionine + 0.001 Formate + 0.791 GDP + 1.186 Phosphate + 1.582 H+ + 0.043 TRNA(Ala) + 0.006 TRNA(Cys) + 0.023 TRNA(Asp) + 0.02 TRNA (Glu) + 0.018 TRNA(Phe) + 0.03 TRNA(Gly) + 0.013 TRNA(His) + 0.024 TRNA(Ile) + 0.018 TRNA(Lys) + 0.04 TRNA(Leu) + 0.016 TRNA Asn C10H17O10PR2 + 0.012 TRNA(Pro) + 0.014 TRNA(Gln) + 0.018 TRNA(Arg) + 0.028 TRNA(Ser) + 0.019 TRNA(Thr) + 0.029 TRNA(Val) + 0.006 TRNA(Trp) + 0.009 TRNA(Tyr) + 0.395 capacity pm_translation + 0.395 ADP + 0.0395 capacity pm_folding + macromolecule b3008 (P06721) | cytosol | - | - | -
production reaction for b3011 (µmol) | 0.001 N-Formylmethionyl-tRNA + 0.775 GTP + 1.164 H2O + 0.042 L-Alanyl-tRNA(Ala) + 0.001 L-Cysteinyl-tRNA(Cys) + 0.023 L-Aspartyl-tRNA(Asp) + 0.023 L-Glutamyl-tRNA(Glu) + 0.011 L-Phenylalanyl-tRNA(Phe) + 0.034 Glycyl-tRNA(Gly) + 0.013 L-Histidyl-tRNA(His) + 0.022 L-Isoleucyl-tRNA(Ile) + 0.02 L-Lysine-tRNA (Lys) + 0.04 L-Leucyl-tRNA(Leu) + 0.008 L-Methionyl-tRNA (Met) + 0.016 L-Asparaginyl-tRNA(Asn) + 0.019 L-Prolyl-tRNA(Pro) + 0.015 L-Glutaminyl-tRNA(Gln) + 0.016 L-Arginyl-tRNA(Arg) + 0.012 L-Seryl-tRNA(Ser) + 0.027 L-Threonyl-tRNA(Thr) + 0.03 L-Valyl-tRNA(Val) + 0.005 L-Tryptophanyl-tRNA(Trp) + 0.01 L-Tyrosyl-tRNA(Tyr) + 0.001 Zinc + 0.387 ATP → 0.009 TRNA(Met) + 0.001 L-Methionine + 0.001 Formate + 0.775 GDP + 1.162 Phosphate + 1.55 H+ + 0.042 TRNA(Ala) + 0.001 TRNA(Cys) + 0.023 TRNA(Asp) + 0.023 TRNA (Glu) + 0.011 TRNA(Phe) + 0.034 TRNA(Gly) + 0.013 TRNA(His) + 0.022 TRNA(Ile) + 0.02 TRNA(Lys) + 0.04 TRNA(Leu) + 0.016 TRNA Asn C10H17O10PR2 + 0.019 TRNA(Pro) + 0.015 TRNA(Gln) + 0.016 TRNA(Arg) + 0.012 TRNA(Ser) + 0.027 TRNA(Thr) + 0.03 TRNA(Val) + 0.005 TRNA(Trp) + 0.01 TRNA(Tyr) + 0.387 capacity pm_translation + 0.387 ADP + 0.0387 capacity pm_folding + macromolecule b3011 (Q46856) | cytosol | - | - | -
production reaction for b3012 (µmol) | 0.001 N-Formylmethionyl-tRNA + 0.551 GTP + 0.828 H2O + 0.019 L-Alanyl-tRNA(Ala) + 0.001 L-Cysteinyl-tRNA(Cys) + 0.02 L-Aspartyl-tRNA(Asp) + 0.017 L-Glutamyl-tRNA(Glu) + 0.006 L-Phenylalanyl-tRNA(Phe) + 0.02 Glycyl-tRNA(Gly) + 0.009 L-Histidyl-tRNA(His) + 0.021 L-Isoleucyl-tRNA(Ile) + 0.021 L-Lysine-tRNA (Lys) + 0.029 L-Leucyl-tRNA(Leu) + 0.005 L-Methionyl-tRNA (Met) + 0.011 L-Asparaginyl-tRNA(Asn) + 0.013 L-Prolyl-tRNA(Pro) + 0.018 L-Glutaminyl-tRNA(Gln) + 0.011 L-Arginyl-tRNA(Arg) + 0.01 L-Seryl-tRNA(Ser) + 0.011 L-Threonyl-tRNA(Thr) + 0.019 L-Valyl-tRNA(Val) + 0.008 L-Tryptophanyl-tRNA(Trp) + 0.006 L-Tyrosyl-tRNA(Tyr) + 0.275 ATP → 0.006 TRNA(Met) + 0.001 L-Methionine + 0.001 Formate + 0.551 GDP + 0.826 Phosphate + 1.102 H+ + 0.019 TRNA(Ala) + 0.001 TRNA(Cys) + 0.02 TRNA(Asp) + 0.017 TRNA (Glu) + 0.006 TRNA(Phe) + 0.02 TRNA(Gly) + 0.009 TRNA(His) + 0.021 TRNA(Ile) + 0.021 TRNA(Lys) + 0.029 TRNA(Leu) + 0.011 TRNA Asn C10H17O10PR2 + 0.013 TRNA(Pro) + 0.018 TRNA(Gln) + 0.011 TRNA(Arg) + 0.01 TRNA(Ser) + 0.011 TRNA(Thr) + 0.019 TRNA(Val) + 0.008 TRNA(Trp) + 0.006 TRNA(Tyr) + 0.275 capacity pm_translation + 0.275 ADP + 0.0275 capacity pm_folding + macromolecule b3012 (Q46857) | cytosol | - | - | -
production reaction for b3018 (µmol) | 0.001 N-Formylmethionyl-tRNA + 0.491 GTP + 0.738 H2O + 0.019 L-Alanyl-tRNA(Ala) + 0.005 L-Cysteinyl-tRNA(Cys) + 0.006 L-Aspartyl-tRNA(Asp) + 0.011 L-Glutamyl-tRNA(Glu) + 0.012 L-Phenylalanyl-tRNA(Phe) + 0.017 Glycyl-tRNA(Gly) + 0.008 L-Histidyl-tRNA(His) + 0.022 L-Isoleucyl-tRNA(Ile) + 0.014 L-Lysine-tRNA (Lys) + 0.021 L-Leucyl-tRNA(Leu) + 0.006 L-Methionyl-tRNA (Met) + 0.014 L-Asparaginyl-tRNA(Asn) + 0.013 L-Prolyl-tRNA(Pro) + 0.006 L-Glutaminyl-tRNA(Gln) + 0.015 L-Arginyl-tRNA(Arg) + 0.012 L-Seryl-tRNA(Ser) + 0.013 L-Threonyl-tRNA(Thr) + 0.02 L-Valyl-tRNA(Val) + 0.003 L-Tryptophanyl-tRNA(Trp) + 0.008 L-Tyrosyl-tRNA(Tyr) + 0.245 ATP → 0.007 TRNA(Met) + 0.001 L-Methionine + 0.001 Formate + 0.491 GDP + 0.736 Phosphate + 0.982 H+ + 0.019 TRNA(Ala) + 0.005 TRNA(Cys) + 0.006 TRNA(Asp) + 0.011 TRNA (Glu) + 0.012 TRNA(Phe) + 0.017 TRNA(Gly) + 0.008 TRNA(His) + 0.022 TRNA(Ile) + 0.014 TRNA(Lys) + 0.021 TRNA(Leu) + 0.014 TRNA Asn C10H17O10PR2 + 0.013 TRNA(Pro) + 0.006 TRNA(Gln) + 0.015 TRNA(Arg) + 0.012 TRNA(Ser) + 0.013 TRNA(Thr) + 0.02 TRNA(Val) + 0.003 TRNA(Trp) + 0.008 TRNA(Tyr) + 0.245 capacity pm_translation + 0.245 ADP + 0.0245 capacity pm_folding + macromolecule b3018 (P26647) | cytosol | - | - | -
production reaction for b3028 (µmol) | 0.001 N-Formylmethionyl-tRNA + 0.387 GTP + 0.582 H2O + 0.012 L-Alanyl-tRNA(Ala) + 0.016 L-Aspartyl-tRNA(Asp) + 0.009 L-Glutamyl-tRNA(Glu) + 0.01 L-Phenylalanyl-tRNA(Phe) + 0.018 Glycyl-tRNA(Gly) + 0.006 L-Histidyl-tRNA(His) + 0.009 L-Isoleucyl-tRNA(Ile) + 0.014 L-Lysine-tRNA (Lys) + 0.014 L-Leucyl-tRNA(Leu) + 0.007 L-Methionyl-tRNA (Met) + 0.008 L-Asparaginyl-tRNA(Asn) + 0.009 L-Prolyl-tRNA(Pro) + 0.006 L-Glutaminyl-tRNA(Gln) + 0.007 L-Arginyl-tRNA(Arg) + 0.007 L-Seryl-tRNA(Ser) + 0.011 L-Threonyl-tRNA(Thr) + 0.016 L-Valyl-tRNA(Val) + 0.006 L-Tryptophanyl-tRNA(Trp) + 0.008 L-Tyrosyl-tRNA(Tyr) + 0.001 FAD + 0.193 ATP → 0.008 TRNA(Met) + 0.001 L-Methionine + 0.001 Formate + 0.387 GDP + 0.58 Phosphate + 0.774 H+ + 0.012 TRNA(Ala) + 0.016 TRNA(Asp) + 0.009 TRNA (Glu) + 0.01 TRNA(Phe) + 0.018 TRNA(Gly) + 0.006 TRNA(His) + 0.009 TRNA(Ile) + 0.014 TRNA(Lys) + 0.014 TRNA(Leu) + 0.008 TRNA Asn C10H17O10PR2 + 0.009 TRNA(Pro) + 0.006 TRNA(Gln) + 0.007 TRNA(Arg) + 0.007 TRNA(Ser) + 0.011 TRNA(Thr) + 0.016 TRNA(Val) + 0.006 TRNA(Trp) + 0.008 TRNA(Tyr) + 0.193 capacity pm_translation + 0.193 ADP + 0.0193 capacity pm_folding + macromolecule b3028 (P0AEY5) | cytosol | - | - | -
production reaction for b3029 (µmol) | 0.001 N-Formylmethionyl-tRNA + 0.209 GTP + 0.315 H2O + 0.011 L-Alanyl-tRNA(Ala) + 0.002 L-Cysteinyl-tRNA(Cys) + 0.004 L-Aspartyl-tRNA(Asp) + 0.008 L-Glutamyl-tRNA(Glu) + 0.002 L-Phenylalanyl-tRNA(Phe) + 0.006 Glycyl-tRNA(Gly) + 0.006 L-Histidyl-tRNA(His) + 0.009 L-Isoleucyl-tRNA(Ile) + 0.004 L-Lysine-tRNA (Lys) + 0.007 L-Leucyl-tRNA(Leu) + 0.006 L-Methionyl-tRNA (Met) + 0.001 L-Asparaginyl-tRNA(Asn) + 0.006 L-Prolyl-tRNA(Pro) + 0.007 L-Glutaminyl-tRNA(Gln) + 0.004 L-Arginyl-tRNA(Arg) + 0.005 L-Seryl-tRNA(Ser) + 0.004 L-Threonyl-tRNA(Thr) + 0.009 L-Valyl-tRNA(Val) + 0.001 L-Tryptophanyl-tRNA(Trp) + 0.002 L-Tyrosyl-tRNA(Tyr) + 0.104 ATP → 0.007 TRNA(Met) + 0.001 L-Methionine + 0.001 Formate + 0.209 GDP + 0.313 Phosphate + 0.418 H+ + 0.011 TRNA(Ala) + 0.002 TRNA(Cys) + 0.004 TRNA(Asp) + 0.008 TRNA (Glu) + 0.002 TRNA(Phe) + 0.006 TRNA(Gly) + 0.006 TRNA(His) + 0.009 TRNA(Ile) + 0.004 TRNA(Lys) + 0.007 TRNA(Leu) + 0.001 TRNA Asn C10H17O10PR2 + 0.006 TRNA(Pro) + 0.007 TRNA(Gln) + 0.004 TRNA(Arg) + 0.005 TRNA(Ser) + 0.004 TRNA(Thr) + 0.009 TRNA(Val) + 0.001 TRNA(Trp) + 0.002 TRNA(Tyr) + 0.104 capacity pm_translation + 0.104 ADP + 0.0104 capacity pm_folding + macromolecule b3029 (P0ADU2) | cytosol | - | - | -
production reaction for b3034 (µmol) | 0.001 N-Formylmethionyl-tRNA + 0.419 GTP + 0.63 H2O + 0.019 L-Alanyl-tRNA(Ala) + 0.011 L-Aspartyl-tRNA(Asp) + 0.024 L-Glutamyl-tRNA(Glu) + 0.008 L-Phenylalanyl-tRNA(Phe) + 0.013 Glycyl-tRNA(Gly) + 0.007 L-Histidyl-tRNA(His) + 0.014 L-Isoleucyl-tRNA(Ile) + 0.006 L-Lysine-tRNA (Lys) + 0.019 L-Leucyl-tRNA(Leu) + 0.005 L-Methionyl-tRNA (Met) + 0.006 L-Asparaginyl-tRNA(Asn) + 0.007 L-Prolyl-tRNA(Pro) + 0.007 L-Glutaminyl-tRNA(Gln) + 0.016 L-Arginyl-tRNA(Arg) + 0.012 L-Seryl-tRNA(Ser) + 0.008 L-Threonyl-tRNA(Thr) + 0.019 L-Valyl-tRNA(Val) + 0.004 L-Tryptophanyl-tRNA(Trp) + 0.004 L-Tyrosyl-tRNA(Tyr) + 0.003 Magnesium + 0.209 ATP → 0.006 TRNA(Met) + 0.001 L-Methionine + 0.001 Formate + 0.419 GDP + 0.628 Phosphate + 0.838 H+ + 0.019 TRNA(Ala) + 0.011 TRNA(Asp) + 0.024 TRNA (Glu) + 0.008 TRNA(Phe) + 0.013 TRNA(Gly) + 0.007 TRNA(His) + 0.014 TRNA(Ile) + 0.006 TRNA(Lys) + 0.019 TRNA(Leu) + 0.006 TRNA Asn C10H17O10PR2 + 0.007 TRNA(Pro) + 0.007 TRNA(Gln) + 0.016 TRNA(Arg) + 0.012 TRNA(Ser) + 0.008 TRNA(Thr) + 0.019 TRNA(Val) + 0.004 TRNA(Trp) + 0.004 TRNA(Tyr) + 0.209 capacity pm_translation + 0.209 ADP + 0.0209 capacity pm_folding + macromolecule b3034 (Q93K97) | cytosol | - | - | -
production reaction for b3035 (µmol) | 0.001 N-Formylmethionyl-tRNA [cytosol] + 0.987 GTP [cytosol] + 3.454 H2O [cytosol] + 0.057 L-Alanyl-tRNA(Ala) [cytosol] + 0.025 L-Aspartyl-tRNA(Asp) [cytosol] + 0.02 L-Glutamyl-tRNA(Glu) [cytosol] + 0.01 L-Phenylalanyl-tRNA(Phe) [cytosol] + 0.024 Glycyl-tRNA(Gly) [cytosol] + 0.003 L-Histidyl-tRNA(His) [cytosol] + 0.021 L-Isoleucyl-tRNA(Ile) [cytosol] + 0.018 L-Lysine-tRNA (Lys) [cytosol] + 0.053 L-Leucyl-tRNA(Leu) [cytosol] + 0.006 L-Methionyl-tRNA (Met) [cytosol] + 0.043 L-Asparaginyl-tRNA(Asn) [cytosol] + 0.017 L-Prolyl-tRNA(Pro) [cytosol] + 0.044 L-Glutaminyl-tRNA(Gln) [cytosol] + 0.022 L-Arginyl-tRNA(Arg) [cytosol] + 0.044 L-Seryl-tRNA(Ser) [cytosol] + 0.036 L-Threonyl-tRNA(Thr) [cytosol] + 0.028 L-Valyl-tRNA(Val) [cytosol] + 0.001 L-Tryptophanyl-tRNA(Trp) [cytosol] + 0.021 L-Tyrosyl-tRNA(Tyr) [cytosol] + 2.465 ATP [cytosol] → 0.007 TRNA(Met) [cytosol] + 0.001 L-Methionine [cytosol] + 0.001 Formate [cytosol] + 0.987 GDP [cytosol] + 3.452 Phosphate [cytosol] + 3.946 H+ [cytosol] + 0.057 TRNA(Ala) [cytosol] + 0.025 TRNA(Asp) [cytosol] + 0.02 TRNA (Glu) [cytosol] + 0.01 TRNA(Phe) [cytosol] + 0.024 TRNA(Gly) [cytosol] + 0.003 TRNA(His) [cytosol] + 0.021 TRNA(Ile) [cytosol] + 0.018 TRNA(Lys) [cytosol] + 0.053 TRNA(Leu) [cytosol] + 0.043 TRNA Asn C10H17O10PR2 [cytosol] + 0.017 TRNA(Pro) [cytosol] + 0.044 TRNA(Gln) [cytosol] + 0.022 TRNA(Arg) [cytosol] + 0.044 TRNA(Ser) [cytosol] + 0.036 TRNA(Thr) [cytosol] + 0.028 TRNA(Val) [cytosol] + 0.001 TRNA(Trp) [cytosol] + 0.021 TRNA(Tyr) [cytosol] + 0.493 capacity pm_translation [cytosol] + 2.465 ADP [cytosol] + 0.0493 capacity pm_folding [cytosol] + 0.493 capacity pm_secretion [cytosol] + macromolecule b3035 (P02930) [inner membrane] | several | - | - | -
production reaction for b3040 (µmol) | 0.001 N-Formylmethionyl-tRNA [cytosol] + 0.515 GTP [cytosol] + 0.774 H2O [cytosol] + 0.034 L-Alanyl-tRNA(Ala) [cytosol] + 0.001 L-Cysteinyl-tRNA(Cys) [cytosol] + 0.004 L-Aspartyl-tRNA(Asp) [cytosol] + 0.008 L-Glutamyl-tRNA(Glu) [cytosol] + 0.011 L-Phenylalanyl-tRNA(Phe) [cytosol] + 0.03 Glycyl-tRNA(Gly) [cytosol] + 0.004 L-Histidyl-tRNA(His) [cytosol] + 0.021 L-Isoleucyl-tRNA(Ile) [cytosol] + 0.006 L-Lysine-tRNA (Lys) [cytosol] + 0.042 L-Leucyl-tRNA(Leu) [cytosol] + 0.015 L-Methionyl-tRNA (Met) [cytosol] + 0.007 L-Asparaginyl-tRNA(Asn) [cytosol] + 0.015 L-Prolyl-tRNA(Pro) [cytosol] + 0.005 L-Glutaminyl-tRNA(Gln) [cytosol] + 0.004 L-Arginyl-tRNA(Arg) [cytosol] + 0.018 L-Seryl-tRNA(Ser) [cytosol] + 0.009 L-Threonyl-tRNA(Thr) [cytosol] + 0.017 L-Valyl-tRNA(Val) [cytosol] + 0.002 L-Tryptophanyl-tRNA(Trp) [cytosol] + 0.004 L-Tyrosyl-tRNA(Tyr) [cytosol] + 0.257 ATP [cytosol] → 0.016 TRNA(Met) [cytosol] + 0.001 L-Methionine [cytosol] + 0.001 Formate [cytosol] + 0.515 GDP [cytosol] + 0.772 Phosphate [cytosol] + 1.03 H+ [cytosol] + 0.034 TRNA(Ala) [cytosol] + 0.001 TRNA(Cys) [cytosol] + 0.004 TRNA(Asp) [cytosol] + 0.008 TRNA (Glu) [cytosol] + 0.011 TRNA(Phe) [cytosol] + 0.03 TRNA(Gly) [cytosol] + 0.004 TRNA(His) [cytosol] + 0.021 TRNA(Ile) [cytosol] + 0.006 TRNA(Lys) [cytosol] + 0.042 TRNA(Leu) [cytosol] + 0.007 TRNA Asn C10H17O10PR2 [cytosol] + 0.015 TRNA(Pro) [cytosol] + 0.005 TRNA(Gln) [cytosol] + 0.004 TRNA(Arg) [cytosol] + 0.018 TRNA(Ser) [cytosol] + 0.009 TRNA(Thr) [cytosol] + 0.017 TRNA(Val) [cytosol] + 0.002 TRNA(Trp) [cytosol] + 0.004 TRNA(Tyr) [cytosol] + 0.257 capacity pm_translation [cytosol] + 0.257 ADP [cytosol] + 0.0257 capacity pm_folding [cytosol] + macromolecule b3040 (P0A8H3) [inner membrane] | several | - | - | -
production reaction for b3041 (µmol) | 0.001 N-Formylmethionyl-tRNA + 0.435 GTP + 0.654 H2O + 0.026 L-Alanyl-tRNA(Ala) + 0.004 L-Cysteinyl-tRNA(Cys) + 0.013 L-Aspartyl-tRNA(Asp) + 0.018 L-Glutamyl-tRNA(Glu) + 0.007 L-Phenylalanyl-tRNA(Phe) + 0.019 Glycyl-tRNA(Gly) + 0.005 L-Histidyl-tRNA(His) + 0.01 L-Isoleucyl-tRNA(Ile) + 0.005 L-Lysine-tRNA (Lys) + 0.018 L-Leucyl-tRNA(Leu) + 0.01 L-Methionyl-tRNA (Met) + 0.009 L-Asparaginyl-tRNA(Asn) + 0.008 L-Prolyl-tRNA(Pro) + 0.005 L-Glutaminyl-tRNA(Gln) + 0.015 L-Arginyl-tRNA(Arg) + 0.007 L-Seryl-tRNA(Ser) + 0.021 L-Threonyl-tRNA(Thr) + 0.015 L-Valyl-tRNA(Val) + 0.002 L-Tyrosyl-tRNA(Tyr) + 0.002 Magnesium + 0.217 ATP → 0.011 TRNA(Met) + 0.001 L-Methionine + 0.001 Formate + 0.435 GDP + 0.652 Phosphate + 0.87 H+ + 0.026 TRNA(Ala) + 0.004 TRNA(Cys) + 0.013 TRNA(Asp) + 0.018 TRNA (Glu) + 0.007 TRNA(Phe) + 0.019 TRNA(Gly) + 0.005 TRNA(His) + 0.01 TRNA(Ile) + 0.005 TRNA(Lys) + 0.018 TRNA(Leu) + 0.009 TRNA Asn C10H17O10PR2 + 0.008 TRNA(Pro) + 0.005 TRNA(Gln) + 0.015 TRNA(Arg) + 0.007 TRNA(Ser) + 0.021 TRNA(Thr) + 0.015 TRNA(Val) + 0.002 TRNA(Tyr) + 0.217 capacity pm_translation + 0.217 ADP + 0.0217 capacity pm_folding + macromolecule b3041 (P0A7J0) | cytosol | - | - | -
production reaction for b3052 (µmol) | 0.001 N-Formylmethionyl-tRNA + 0.955 GTP + 1.434 H2O + 0.051 L-Alanyl-tRNA(Ala) + 0.004 L-Cysteinyl-tRNA(Cys) + 0.025 L-Aspartyl-tRNA(Asp) + 0.036 L-Glutamyl-tRNA(Glu) + 0.012 L-Phenylalanyl-tRNA(Phe) + 0.043 Glycyl-tRNA(Gly) + 0.005 L-Histidyl-tRNA(His) + 0.023 L-Isoleucyl-tRNA(Ile) + 0.026 L-Lysine-tRNA (Lys) + 0.049 L-Leucyl-tRNA(Leu) + 0.011 L-Methionyl-tRNA (Met) + 0.018 L-Asparaginyl-tRNA(Asn) + 0.022 L-Prolyl-tRNA(Pro) + 0.015 L-Glutaminyl-tRNA(Gln) + 0.025 L-Arginyl-tRNA(Arg) + 0.025 L-Seryl-tRNA(Ser) + 0.025 L-Threonyl-tRNA(Thr) + 0.051 L-Valyl-tRNA(Val) + 0.003 L-Tryptophanyl-tRNA(Trp) + 0.008 L-Tyrosyl-tRNA(Tyr) + 0.477 ATP → 0.012 TRNA(Met) + 0.001 L-Methionine + 0.001 Formate + 0.955 GDP + 1.432 Phosphate + 1.91 H+ + 0.051 TRNA(Ala) + 0.004 TRNA(Cys) + 0.025 TRNA(Asp) + 0.036 TRNA (Glu) + 0.012 TRNA(Phe) + 0.043 TRNA(Gly) + 0.005 TRNA(His) + 0.023 TRNA(Ile) + 0.026 TRNA(Lys) + 0.049 TRNA(Leu) + 0.018 TRNA Asn C10H17O10PR2 + 0.022 TRNA(Pro) + 0.015 TRNA(Gln) + 0.025 TRNA(Arg) + 0.025 TRNA(Ser) + 0.025 TRNA(Thr) + 0.051 TRNA(Val) + 0.003 TRNA(Trp) + 0.008 TRNA(Tyr) + 0.477 capacity pm_translation + 0.477 ADP + 0.0477 capacity pm_folding + macromolecule b3052 (P76658) | cytosol | - | - | -
production reaction for b3057 (µmol) | 0.001 N-Formylmethionyl-tRNA + 0.547 GTP + 0.822 H2O + 0.025 L-Alanyl-tRNA(Ala) + 0.003 L-Cysteinyl-tRNA(Cys) + 0.007 L-Aspartyl-tRNA(Asp) + 0.009 L-Glutamyl-tRNA(Glu) + 0.023 L-Phenylalanyl-tRNA(Phe) + 0.027 Glycyl-tRNA(Gly) + 0.007 L-Histidyl-tRNA(His) + 0.025 L-Isoleucyl-tRNA(Ile) + 0.008 L-Lysine-tRNA (Lys) + 0.037 L-Leucyl-tRNA(Leu) + 0.014 L-Methionyl-tRNA (Met) + 0.002 L-Asparaginyl-tRNA(Asn) + 0.011 L-Prolyl-tRNA(Pro) + 0.005 L-Glutaminyl-tRNA(Gln) + 0.01 L-Arginyl-tRNA(Arg) + 0.016 L-Seryl-tRNA(Ser) + 0.012 L-Threonyl-tRNA(Thr) + 0.023 L-Valyl-tRNA(Val) + 0.003 L-Tryptophanyl-tRNA(Trp) + 0.006 L-Tyrosyl-tRNA(Tyr) + 0.273 ATP → 0.015 TRNA(Met) + 0.001 L-Methionine + 0.001 Formate + 0.547 GDP + 0.82 Phosphate + 1.094 H+ + 0.025 TRNA(Ala) + 0.003 TRNA(Cys) + 0.007 TRNA(Asp) + 0.009 TRNA (Glu) + 0.023 TRNA(Phe) + 0.027 TRNA(Gly) + 0.007 TRNA(His) + 0.025 TRNA(Ile) + 0.008 TRNA(Lys) + 0.037 TRNA(Leu) + 0.002 TRNA Asn C10H17O10PR2 + 0.011 TRNA(Pro) + 0.005 TRNA(Gln) + 0.01 TRNA(Arg) + 0.016 TRNA(Ser) + 0.012 TRNA(Thr) + 0.023 TRNA(Val) + 0.003 TRNA(Trp) + 0.006 TRNA(Tyr) + 0.273 capacity pm_translation + 0.273 ADP + 0.0273 capacity pm_folding + macromolecule b3057 (P60932) | cytosol | - | - | -